Porphyrin and chlorophyll metabolism in Pseudomonas aeruginosa PAO579
Subsystem of AGORA2 Pseudomonas aeruginosa PAO579, a genome-scale metabolic model of Pseudomonas aeruginosa PAO579, version 2.01. It holds 3 reactions and 1 gene.
Reactions are grouped by the subsystem they have in other AGORA2 strains.

1. magnesium-protoporphyrin-IX 13-monomethyl ester,NADPH:oxygen oxidoreductase (hydroxylating)
   H+ + Mg-Protoporphyrin IX 13-monomethyl ester + NADPH + O2 -> H2O + 13(1)-Hydroxy-Mg-protoporphyrin IX 13-monomethyl ester + NADP+  (cytoplasm)
   Genes: WP_003114672.1

2. magnesium-protoporphyrin-IX 13-monomethyl ester,NADPH:oxygen oxidoreductase (hydroxylating)
   H+ + 13(1)-Hydroxy-Mg-protoporphyrin IX 13-monomethyl ester + NADPH + O2 -> 2 H2O + NADP+ + 13(1)-Oxo-Mg-protoporphyrin IX 13-monomethyl ester  (cytoplasm)
   Genes: WP_003114672.1

3. magnesium-protoporphyrin-IX 13-monomethyl ester,NADPH:oxygen oxidoreductase (hydroxylating)
   H+ + NADPH + O2 + 13(1)-Oxo-Mg-protoporphyrin IX 13-monomethyl ester -> Divinylprotochlorophyllide + 2 H2O + NADP+  (cytoplasm)
   Genes: WP_003114672.1